Glutamate metabolism in Bacillus cereus BAG1X1 2
Subsystem of AGORA2 Bacillus cereus BAG1X1 2, a genome-scale metabolic model of Bacillus cereus BAG1X1 2, version 2.01. It holds 16 reactions and 28 genes.

1. 1-pyrroline-5-carboxylate dehydrogenase (P5CD), EC 1.5.1.12
   1-Pyrroline-5-carboxylate + 2 H2O + NAD+ → L-glutamate + H+ + NADH  (cytosol)
   Genes: ICE_RS24670

2. ATP:L-glutamate 1-phosphotransferase (G1PT)
   ATP + L-glutamate + H+ ⇌ ADP + L-Glutamyl 1-phosphate  (cytosol)
   Genes: ICE_RS21580 or WP_001036331.1

3. Glutamine Synthetase (GLNS), EC 6.3.1.2
   ATP + L-glutamate + Ammonium → ADP + L-glutamine + H+ + phosphate  (cytosol)
   Genes: 1053171.3.2997_18.peg

4. L-Glutamine:D-glutamyl-peptide 5-glutamyltransferase (GLUGT)
   D-Glutamyl-peptide + L-glutamine ⇌ 5-L-Glutamyl-D-glutamyl-peptide + Ammonium  (cytosol)
   Genes: WP_000635337.1 or ICE_RS15865

5. glutaminase (GLUN), EC 1.4.1.13, 1.4.7.1, 3.5.1.2, 3.5.1.38, 4.3.3.6, 6.3.4.2, 6.3.5.2, 6.3.5.4, 6.3.5.5
   L-glutamine + H2O → L-glutamate + Ammonium  (cytosol)
   Genes: 1053171.3.1705.peg or 1053171.3.4898.peg

6. Glutamate Decarboxylase (GLUDC), EC 4.1.1.15
   L-glutamate + H+ → 4-Aminobutanoate + CO2  (cytosol)
   Genes: (ICE_RS26685 or WP_000794347.1) or (WP_001073004.1 or ICE_RS15860 or WP_000084899.1)

7. 4-aminobutyrate transaminase (ABTA), EC 2.6.1.19
   4-Aminobutanoate + 2-Oxoglutarate → L-glutamate + Succinic semialdehyde  (cytosol)
   Genes: ICE_RS24595

8. glutamate dehydrogenase (NAD) (GLUDxi), EC 1.4.1.4
   L-glutamate + H2O + NAD+ → 2-Oxoglutarate + H+ + NADH + Ammonium  (cytosol)
   Genes: 1053171.3.739_6.peg

9. D-alanine transaminase (ALATA_D), EC 2.6.1.21
   2-Oxoglutarate + D-alanine ⇌ D-Glutamate + Pyruvate  (cytosol)
   Genes: (ICE_RS22110 or ICE_RS06945) or (WP_000648384.1 or WP_000312915.1)

10. D-Glutamate hydro-lyase (cyclizing) (GLUHL)
   D-Glutamate ⇌ 5-Oxo-D-proline + H2O  (cytosol)
   Genes: ICE_RS18195 or WP_000621693.1

11. D-Glutamate(D-aspartate):oxygen oxidoreductase (deaminating) (GLUOOR)
   D-Glutamate + H2O + O2 → 2-Oxoglutarate + Hydrogen peroxide + Ammonium  (cytosol)
   Genes: WP_001215274.1

12. glutamate dehydrogenase (NADP) (GLUDy), EC 1.4.1.4
   L-glutamate + H2O + NADP+ ⇌ 2-Oxoglutarate + H+ + NADPH + Ammonium  (cytosol)
   Genes: 1053171.3.739_2.peg

13. L-Glutamate:NADP+ oxidoreductase (transaminating) (GLUOX), EC 1.4.1.13
   2 L-glutamate + NADP+ ⇌ 2-Oxoglutarate + L-glutamine + H+ + NADPH  (cytosol)
   Genes: (ICE_RS10140 or ICE_RS23835 or ICE_RS10145) and unknown gene

14. glutamate synthase (NADH2) (GLUSx), EC 1.4.1.13
   2-Oxoglutarate + L-glutamine + H+ + NADH → 2 L-glutamate + NAD+  (cytosol)
   Genes: 1053171.3.4866_1.peg

15. glutamate racemase (GLUR), EC 5.1.1.3
   D-Glutamate ⇌ L-glutamate  (cytosol)
   Genes: 1053171.3.3782.peg

16. 1-pyrroline-5-carboxylate dehydrogenase (PUTA3), EC 1.5.1.12
   L-Glutamate 5-semialdehyde + H2O + NAD+ → L-glutamate + 2 H+ + NADH  (cytosol)
   Genes: ICE_RS24670